Pathway: Biosynthesis of nucleotide sugars - Muribaculum intestinale
KEGG pathway pary01250
Organism: Muribaculum intestinale (Prokaryotes > Bacteria > Bacteroidota > Muribaculum)
The steps and any description are KEGG's general ones. This genome's genes are matched to them by orthology.
Class: Pathway map

## CMP-KDO biosynthesis, ribulose-5P => CMP-KDO (module M00063, complete in this genome)
(1) D-Ribulose 5-phosphate => D-Arabinose 5-phosphate. D-Arabinose 5-phosphate <=> D-Ribulose 5-phosphate (R01530, EC 5.3.1.13). Catalysed by arabinose-5-phosphate isomerase: A4V02_10815.
(2) D-Arabinose 5-phosphate => 3-Deoxy-D-manno-octulosonate 8-phosphate. 3-Deoxy-D-manno-octulosonate 8-phosphate + Orthophosphate <=> Phosphoenolpyruvate + D-Arabinose 5-phosphate + H2O (R03254, EC 2.5.1.55). Catalysed by 2-dehydro-3-deoxyphosphooctonate aldolase (KDO 8-P synthase): A4V02_08190.
(3) 3-Deoxy-D-manno-octulosonate 8-phosphate => 3-Deoxy-D-manno-octulosonate. 3-Deoxy-D-manno-octulosonate 8-phosphate + H2O <=> 3-Deoxy-D-manno-octulosonate + Orthophosphate (R03350, EC 3.1.3.45). Catalysed by 3-deoxy-D-manno-octulosonate 8-phosphate phosphatase (KDO 8-P phosphatase): A4V02_09050.
(4) 3-Deoxy-D-manno-octulosonate => CMP-3-deoxy-D-manno-octulosonate. CTP + 3-Deoxy-D-manno-octulosonate <=> Diphosphate + CMP-3-deoxy-D-manno-octulosonate (R03351, EC 2.7.7.38). Catalysed by 3-deoxy-manno-octulosonate cytidylyltransferase (CMP-KDO synthetase): A4V02_04080.

## dTDP-L-Rha biosynthesis, Glc-1P => dTDP-L-Rha (module M00793, complete in this genome)
(1) D-Glucose 1-phosphate => dTDP-glucose. dTTP + D-Glucose 1-phosphate <=> Diphosphate + dTDP-glucose (R02328, EC 2.7.7.24). Catalysed by glucose-1-phosphate thymidylyltransferase: A4V02_10530.
(2) dTDP-glucose => dTDP-4-oxo-6-deoxy-D-glucose. dTDP-glucose <=> dTDP-4-oxo-6-deoxy-D-glucose + H2O (R06513, EC 4.2.1.46). Catalysed by dTDP-glucose 4,6-dehydratase: A4V02_01315.
(3) dTDP-4-oxo-6-deoxy-D-glucose <=> dTDP-4-dehydro-beta-L-rhamnose (R06514, EC 5.1.3.13). Catalysed by dTDP-4-dehydrorhamnose 3,5-epimerase: A4V02_06635.
(4) dTDP-4-dehydro-beta-L-rhamnose => dTDP-L-rhamnose. dTDP-L-rhamnose + NADP+ <=> dTDP-4-dehydro-beta-L-rhamnose + NADPH + H+ (R02777, EC 1.1.1.133). Catalysed by dTDP-4-dehydrorhamnose reductase: A4V02_06720.

## GDP-Man biosynthesis, Fru-6P => GDP-Man (module M01000, complete in this genome)
(1) D-Fructose 6-phosphate <=> D-Mannose 6-phosphate. D-Mannose 6-phosphate <=> D-Fructose 6-phosphate (R00772, EC 5.3.1.8). Catalysed by mannose-6-phosphate isomerase: A4V02_09735.
(2) D-Mannose 6-phosphate <=> D-Mannose 1-phosphate (R01818, EC 5.4.2.8). Catalysed by phosphomannomutase: A4V02_09305.
(3) D-Mannose 1-phosphate => GDP-mannose. GTP + D-Mannose 1-phosphate <=> Diphosphate + GDP-mannose (R00885, EC 2.7.7.13). Catalysed by mannose-1-phosphate guanylyltransferase: A4V02_11345.

## GDP-L-Fuc biosynthesis, GDP-Man => GDP-L-Fuc (module M01016, complete in this genome)
(1) GDP-mannose => GDP-4-dehydro-6-deoxy-D-mannose. GDP-mannose <=> GDP-4-dehydro-6-deoxy-D-mannose + H2O (R00888, EC 4.2.1.47). Catalysed by GDPmannose 4,6-dehydratase: A4V02_01320.
(2) GDP-4-dehydro-6-deoxy-D-mannose => GDP-L-fucose. GDP-L-fucose + NADP+ <=> GDP-4-dehydro-6-deoxy-D-mannose + NADPH + H+ (R05692, EC 1.1.1.271). Catalysed by GDP-L-fucose synthase: A4V02_05135.

## UDP-MurNAc biosynthesis, Fru-6P => UDP-MurNAc (module M00995, partly present)
(1) D-Fructose 6-phosphate => D-Glucosamine 6-phosphate. L-Glutamine + D-Fructose 6-phosphate <=> L-Glutamate + D-Glucosamine 6-phosphate (R00768, EC 2.6.1.16). Catalysed by glutamine---fructose-6-phosphate transaminase (isomerizing): A4V02_12370.
(2) D-Glucosamine 6-phosphate => alpha-D-Glucosamine 1-phosphate. Reaction R02060. No gene is listed for this step.
(3) alpha-D-Glucosamine 1-phosphate => N-Acetyl-alpha-D-glucosamine 1-phosphate. Reaction R05332. No gene is listed for this step.
(4) N-Acetyl-alpha-D-glucosamine 1-phosphate => UDP-N-acetyl-alpha-D-glucosamine. Reaction R00416. No gene is listed for this step.
(5) UDP-N-acetyl-alpha-D-glucosamine => UDP-N-acetyl-3-(1-carboxyvinyl)-D-glucosamine. Phosphoenolpyruvate + UDP-N-acetyl-alpha-D-glucosamine <=> UDP-N-acetyl-3-(1-carboxyvinyl)-D-glucosamine + Orthophosphate (R00660, EC 2.5.1.7). Catalysed by UDP-N-acetylglucosamine 1-carboxyvinyltransferase: A4V02_09285.
(6) UDP-N-acetyl-3-(1-carboxyvinyl)-D-glucosamine => UDP-N-acetylmuramate. UDP-N-acetylmuramate + NAD+ <=> UDP-N-acetyl-3-(1-carboxyvinyl)-D-glucosamine + NADH + H+ (R03191, EC 1.3.1.98). Catalysed by UDP-N-acetylmuramate dehydrogenase: A4V02_02930. Alternatively: UDP-N-acetylmuramate + NADP+ <=> UDP-N-acetyl-3-(1-carboxyvinyl)-D-glucosamine + NADPH + H+ (R03192, EC 1.3.1.98). Catalysed by UDP-N-acetylmuramate dehydrogenase: A4V02_02930.

## UDP-Glc biosynthesis, Glc => UDP-Glc (module M00549, partly present)
(1) alpha-D-Glucose => alpha-D-Glucose 6-phosphate. ATP + alpha-D-Glucose <=> ADP + alpha-D-Glucose 6-phosphate (R01786, EC 2.7.1.2). Catalysed by glucokinase: A4V02_02655.
(2) alpha-D-Glucose 6-phosphate => D-Glucose 1-phosphate. D-Glucose 1-phosphate <=> alpha-D-Glucose 6-phosphate (R00959, EC 5.4.2.2). Catalysed by phosphoglucomutase: A4V02_08050.
(3) D-Glucose 1-phosphate => UDP-glucose. Reaction R00289. No gene is listed for this step.

## Further reactions
* N-Acetylmuramic acid alpha-1-phosphate => UDP-N-acetylmuramate. N-Acetylmuramic acid alpha-1-phosphate + UTP <=> UDP-N-acetylmuramate + Diphosphate (R11025, EC 2.7.7.99). Catalysed by N-acetyl-alpha-D-muramate 1-phosphate uridylyltransferase: A4V02_03175.
* UDP-glucose => UDP-glucuronate. UDP-glucose + H2O + 2 NAD+ <=> UDP-glucuronate + 2 NADH + 2 H+ (R00286, EC 1.1.1.22). Catalysed by UDPglucose 6-dehydrogenase: A4V02_08115.
* alpha-D-Galactose => alpha-D-Galactose 1-phosphate. ATP + alpha-D-Galactose <=> ADP + alpha-D-Galactose 1-phosphate (R01092, EC 2.7.1.6). Catalysed by galactokinase: A4V02_02575.
* UDP-N-acetyl-alpha-D-glucosamine <=> UDP-N-acetyl-D-mannosamine (R00420, EC 5.1.3.14). Catalysed by UDP-N-acetylglucosamine 2-epimerase (non-hydrolysing): A4V02_11835.
* UDP-glucose <=> UDP-alpha-D-galactose (R00291, EC 5.1.3.2). Catalysed by UDP-glucose 4-epimerase: A4V02_09470.
* alpha-D-Glucose 6-phosphate <=> D-Fructose 6-phosphate (R13199, EC 5.3.1.9). Catalysed by glucose-6-phosphate isomerase: A4V02_12040.
* D-Fructose => D-Fructose 6-phosphate. ATP + D-Fructose <=> ADP + D-Fructose 6-phosphate (R00760, EC 2.7.1.4). Catalysed by fructokinase: A4V02_07610.

## Modules complete in this genome
* CMP-KDO biosynthesis, ribulose-5P => CMP-KDO (M00063)
* dTDP-L-Rha biosynthesis, Glc-1P => dTDP-L-Rha (M00793)
* GDP-L-Fuc biosynthesis, GDP-Man => GDP-L-Fuc (M01016)
* GDP-Man biosynthesis, Fru-6P => GDP-Man (M01000)
